Flavin Biosynthesis (SMP0462314)

Organism: Neisseria meningitidis MC58
Category: Metabolite Pathway / Metabolic
Propagated by homology from SMP0001985

Summary
The process of flavin biosynthesis starts with GTP being metabolized by interacting with 3 molecules of water through a GTP cyclohydrolase resulting in a release of formic acid, a pyrophosphate, two hydrog ions and 2,5-diamino-6-(5-phospho-D-ribosylamino)pyrimidin-4(3H)-one or 2,5-Diamino-6-hydroxy-4-(5-phosphoribosylamino)pyrimidine. Either of these compounds interacts with a water molecule and a hydrogen ion through a fused diaminohydroxyphosphoribosylaminopyrimidine deaminase / 5-amino-6-(5-phosphoribosylamino)uracil reductase resulting in an ammonium and 5-amino-6-(5-phospho-D-ribosylamino)uracil. This compound then interacts with a hydrogen ion through a NADPH dependent fused diaminohydroxyphosphoribosylaminopyrimidine deaminase / 5-amino-6-(5-phosphoribosylamino)uracil reductase resulting in the release of a NADP and a 5-amino-6-(5-phospho-D-ribitylamino)uracil. This compound then interacts with a water molecule through a 5-amino-6-(5-phospho-D-ribitylamino)uracil phosphatase resulting in a release of a phosphate, and a 5-amino-6-(D-ribitylamino)uracil. D-ribulose 5-phosphate interacts with a3,4-dihydroxy-2-butanone 4-phosphate synthase resulting in the release of formic acid, a hydrogen ion and 1-deoxy-L-glycero-tetrulose 4-phosphate. A 5-amino-6-(D-ribitylamino)uracil and 1-deoxy-L-glycero-tetrulose 4-phosphate interact through a 6,7-dimethyl-8-ribityllumazine synthase resulting in the release of 2 water molecules, a phosphate, a hydrogen ion and a 6,7-dimethyl-8-(1-D-ribityl)lumazine. The latter compound then interacts with a hydrogen ion through a riboflavin synthase resulting in the release of a riboflavin and a 5-amino-6-(d-ribitylamino)uracil. The riboflavin is then phosphorylated through an ATP dependent riboflavin kinase resulting in the release of a ADP, a hydrogen ion and a FLAVIN MONONUCLEOTIDE. The flavin mononucleotide interad with a hydrogen ion and an ATP through the riboflavin kinase resulting in the release of a pyrophosphate and Flavin Adenine dinucleotide. This compound is then exported into the periplasm through a FMN/FAD exporter.